# Cardiolipin Biosynthesis CL(16:1(9Z)/16:0/18:4(6Z,9Z,12Z,15Z)/14:0) (SMP0209613)

Organism: Homo sapiens
Category: Metabolite Pathway / Metabolic

## Description
Cardiolipin (CL) is an important component of the inner mitochondrial membrane where it constitutes about 20% of the total lipid composition. It is essential for the optimal function of numerous enzymes that are involved in mitochondrial energy metabolism (Wikipedia). Cardiolipin biosynthesis occurs mainly in the mitochondria, but there also exists an alternative synthesis route for CDP-diacylglycerol that takes place in the endoplasmic reticulum. This second route may supplement this pathway. All membrane-localized enzymes are coloured dark green in the image. First, dihydroxyacetone phosphate (or glycerone phosphate) from glycolysis is used by the cytosolic enzyme glycerol-3-phosphate dehydrogenase [NAD(+)] to synthesize sn-glycerol 3-phosphate. Second, the mitochondrial outer membrane enzyme glycerol-3-phosphate acyltransferase esterifies an acyl-group to the sn-1 position of sn-glycerol 3-phosphate to form 1-acyl-sn-glycerol 3-phosphate (lysophosphatidic acid or LPA). Third, the enzyme 1-acyl-sn-glycerol-3-phosphate acyltransferase converts LPA into phosphatidic acid (PA or 1,2-diacyl-sn-glycerol 3-phosphate) by esterifying an acyl-group to the sn-2 position of the glycerol backbone. PA is then transferred to the inner mitochondrial membrane to continue cardiolipin synthesis. Fourth, magnesium-dependent phosphatidate cytidylyltransferase catalyzes the conversion of PA into CDP-diacylglycerol. Fifth, CDP-diacylglycerol--glycerol-3-phosphate 3-phosphatidyltransferase synthesizes phosphatidylglycerophosphate (PGP). Sixth, phosphatidylglycerophosphatase and protein-tyrosine phosphatase dephosphorylates PGP to form phosphatidylglycerol (PG). Last, cardiolipin synthase catalyzes the synthesis of cardiolipin by transferring a phosphatidyl group from a second CDP-diacylglycerol to PG. It requires a divalent metal cation cofactor.

## Reactions among these elements
1. Cytidine triphosphate + PA(16:1(9Z)/16:0) => Pyrophosphate + CDP-DG(16:1(9Z)/16:0); catalyst: Phosphatidate cytidylyltransferase 2 (CDS2)
2. Dihydroxyacetone phosphate + NADH => Glycerol 3-phosphate + NAD; catalyst: Glycerol-3-phosphate dehydrogenase [NAD(+)], cytoplasmic (GPD1)
3. CDP-DG(16:1(9Z)/16:0) + Glycerol 3-phosphate => PGP(16:1(9Z)/16:0) + Cytidine monophosphate; catalyst: CDP-diacylglycerol--glycerol-3-phosphate 3-phosphatidyltransferase, mitochondrial (PGS1)

## Proteins
Glycerol-3-phosphate dehydrogenase [NAD(+)], cytoplasmic (GPD1, P21695); 1-Acyl-sn-glycerol-3-phosphate acyltransferase epsilon (AGPAT5, Q9NUQ2); Phosphatidate cytidylyltransferase 2 (CDS2, O95674); CDP-diacylglycerol--glycerol-3-phosphate 3-phosphatidyltransferase, mitochondrial (PGS1, Q32NB8); Phosphatidylglycerophosphatase and protein-tyrosine phosphatase 1 (PTPMT1, Q8WUK0); Cardiolipin synthase (CRLS1, Q9UJA2); Glycerol-3-phosphate acyltransferase

## Genes in the diagram
GPAM

## Metabolites
CDP-DG(16:1(9Z)/16:0); Coenzyme A; Cytidine monophosphate; Cytidine triphosphate; Dihydroxyacetone phosphate; Glycerol 3-phosphate; Hydrogen Ion; LysoPA(16:1(9Z)/0:0); NAD; NADH; PA(16:1(9Z)/16:0); PG(16:0/16:0); PGP(16:1(9Z)/16:0); Phosphate; Pyrophosphate; Water

## References
PMID 16678169, PMID 21173190, PMID 22409430, PMID 18238778, PMID 24549054, PMID 7772607, PMID 14702039, PMID 17974005